Alternate Carbon Metabolism in an organism or community that the file does not name
Subsystem of bin38.mdl (vicru93/Community-scale-metabolic-modelling-in-AD), a genome-scale metabolic model of an organism or community that the file does not name. It holds 8 reactions and 16 genes.
The model file names no subsystems; reactions are grouped by the subsystem or pathway that their identifiers have in BiGG, VMH, KEGG or MetaCyc, so a group may be only a fragment of its pathway.

reaction | equation | compartment | EC | gene rule | PMID
Lactose galactohydrolase | H2O + LACT <-> D-Glucose + Galactose | cytosol | 3.2.1.23, 3.2.1.108 | bin38.fa_assembly.RAST.CDS.151_mRNA and bin38.fa_assembly.RAST.CDS.151 | -
Maltodextrin glucosidase (maltopentaose) | H2O + Maltopentaose <-> D-Glucose + Maltotetraose | cytosol | - | bin38.fa_assembly.RAST.CDS.2117_mRNA and bin38.fa_assembly.RAST.CDS.2651 and bin38.fa_assembly.RAST.CDS.2651_mRNA and bin38.fa_assembly.RAST.CDS.2117 | -
Maltodextrin glucosidase (maltohexaose) | H2O + Maltohexaose <-> D-Glucose + Maltopentaose | cytosol | - | bin38.fa_assembly.RAST.CDS.2117_mRNA and bin38.fa_assembly.RAST.CDS.2651 and bin38.fa_assembly.RAST.CDS.2651_mRNA and bin38.fa_assembly.RAST.CDS.2117 | -
Amylomaltase (maltohexaose) | Maltose + Maltohexaose <-> D-Glucose + Maltoheptaose | cytosol | 2.4.1.25 | bin38.fa_assembly.RAST.CDS.782_mRNA and bin38.fa_assembly.RAST.CDS.782 | -
Maltodextrin phosphorylase (maltopentaose) | Phosphate + Maltopentaose <-> Glucose-1-phosphate + Maltotetraose | cytosol | - | bin38.fa_assembly.RAST.CDS.1796 and bin38.fa_assembly.RAST.CDS.1796_mRNA | -
Maltodextrin phosphorylase (maltohexaose) | Phosphate + Maltohexaose <-> Glucose-1-phosphate + Maltopentaose | cytosol | - | bin38.fa_assembly.RAST.CDS.1796 and bin38.fa_assembly.RAST.CDS.1796_mRNA | -
ATP:D-fructose 6-phosphotransferase | ATP + D-Fructose -> ADP + H+ + D-fructose-6-phosphate | cytosol | 2.7.1.1, 2.7.1.4 | bin38.fa_assembly.RAST.CDS.1671 and bin38.fa_assembly.RAST.CDS.1671_mRNA | -
Arbutin 6-phosphate glucohydrolase | H2O + Arbutin-6P <-> D-glucose-6-phosphate + Quinol | cytosol | 3.2.1.86 | bin38.fa_assembly.RAST.CDS.862_mRNA and bin38.fa_assembly.RAST.CDS.862 and bin38.fa_assembly.RAST.CDS.1448 and bin38.fa_assembly.RAST.CDS.1448_mRNA | -